Carbon metabolism - Mycobacterium liflandii
KEGG pathway mli01200
Organism: Mycobacterium liflandii (Prokaryotes > Bacteria > Actinomycetota > Mycobacterium)
Projected from a reference pathway through KEGG orthologs, so not all of it need apply to this organism.
Class: Pathway map

[Pentose phosphate pathway (Pentose phosphate cycle) (module M00004, complete in this genome)]
(1) beta-D-Glucose 6-phosphate => D-Glucono-1,5-lactone 6-phosphate. beta-D-Glucose 6-phosphate + NADP+ <=> D-Glucono-1,5-lactone 6-phosphate + NADPH + H+ (R02736, EC 1.1.1.363, 1.1.1.49). Catalysed by glucose-6-phosphate 1-dehydrogenase: zwf2 (MULP_02695), zwf1 (MULP_04546). Alternatively: beta-D-Glucose 6-phosphate + NAD+ <=> D-Glucono-1,5-lactone 6-phosphate + NADH + H+ (R10907, EC 1.1.1.363). Catalysed by glucose-6-phosphate 1-dehydrogenase: zwf2, zwf1.
(2) D-Glucono-1,5-lactone 6-phosphate => 6-Phospho-D-gluconate. D-Glucono-1,5-lactone 6-phosphate + H2O <=> 6-Phospho-D-gluconate (R02035, EC 3.1.1.31). Catalysed by 6-phosphogluconolactonase: devB (MULP_02693).
(3) 6-Phospho-D-gluconate => D-Ribulose 5-phosphate. 6-Phospho-D-gluconate + NADP+ <=> D-Ribulose 5-phosphate + CO2 + NADPH + H+ (R01528, EC 1.1.1.44). Catalysed by 6-phosphogluconate dehydrogenase: gnd2 (MULP_04545). Alternatively: 6-Phospho-D-gluconate + NAD+ <=> D-Ribulose 5-phosphate + CO2 + NADH + H+ (R10221, EC 1.1.1.343). Catalysed by 6-phosphogluconate dehydrogenase: gnd2.
(4) D-Ribulose 5-phosphate <=> D-Xylulose 5-phosphate (R01529, EC 5.1.3.1). Catalysed by ribulose-phosphate 3-epimerase: rpe (MULP_02948).
(5) From the product of step 3: D-Ribulose 5-phosphate <=> D-Ribose 5-phosphate. D-Ribose 5-phosphate <=> D-Ribulose 5-phosphate (R01056, EC 5.3.1.6). Catalysed by ribose 5-phosphate isomerase B: rpiB (MULP_04049).
(6) D-Ribose 5-phosphate + D-Xylulose 5-phosphate <=> Sedoheptulose 7-phosphate + D-Glyceraldehyde 3-phosphate. Sedoheptulose 7-phosphate + D-Glyceraldehyde 3-phosphate <=> D-Ribose 5-phosphate + D-Xylulose 5-phosphate (R01641, EC 2.2.1.1). Catalysed by transketolase: tkt (MULP_02697).
(7) Sedoheptulose 7-phosphate + D-Glyceraldehyde 3-phosphate <=> D-Erythrose 4-phosphate + D-Fructose 6-phosphate (R08575, EC 2.2.1.2). Catalysed by transaldolase: tal (MULP_02696).
(8) D-Erythrose 4-phosphate + D-Xylulose 5-phosphate <=> D-Fructose 6-phosphate + D-Glyceraldehyde 3-phosphate. D-Fructose 6-phosphate + D-Glyceraldehyde 3-phosphate <=> D-Erythrose 4-phosphate + D-Xylulose 5-phosphate (R01067, EC 2.2.1.1). Catalysed by transketolase: tkt.
(9) D-Fructose 6-phosphate <=> alpha-D-Glucose 6-phosphate. alpha-D-Glucose 6-phosphate <=> D-Fructose 6-phosphate (R13199, EC 5.3.1.9). Catalysed by glucose-6-phosphate isomerase: pgi (MULP_04774).
(10) alpha-D-Glucose 6-phosphate <=> beta-D-Glucose 6-phosphate (R02739, EC 5.3.1.9). Catalysed by glucose-6-phosphate isomerase: pgi.

[Glycolysis (Embden-Meyerhof pathway), glucose => pyruvate (module M00001, complete in this genome)]
(1) alpha-D-Glucose => alpha-D-Glucose 6-phosphate. ATP + alpha-D-Glucose <=> ADP + alpha-D-Glucose 6-phosphate (R01786, EC 2.7.1.2). Catalysed by glucokinase: MULP_01106. Alternatively: Polyphosphate + alpha-D-Glucose <=> Polyphosphate + alpha-D-Glucose 6-phosphate (R02189, EC 2.7.1.63). Catalysed by polyphosphate glucokinase: ppgK (MULP_02183).
(2) alpha-D-Glucose 6-phosphate <=> D-Fructose 6-phosphate. Reaction R13199 (pgi), as in step 9 of module M00004.
(3) D-Fructose 6-phosphate => D-Fructose 1,6-bisphosphate. ATP + D-Fructose 6-phosphate <=> ADP + D-Fructose 1,6-bisphosphate (R00756, EC 2.7.1.11). Catalysed by 6-phosphofructokinase 2: pfkB_1 (MULP_03732); ATP-dependent phosphofructokinase / diphosphate-dependent phosphofructokinase: pfkA (MULP_01856), pfkA_1 (MULP_03675).
(4) D-Fructose 1,6-bisphosphate <=> Glycerone phosphate + D-Glyceraldehyde 3-phosphate (R01068, EC 4.1.2.13). Catalysed by fructose-bisphosphate aldolase, class II: fba (MULP_00658).
(5) Glycerone phosphate <=> D-Glyceraldehyde 3-phosphate. D-Glyceraldehyde 3-phosphate <=> Glycerone phosphate (R01015, EC 5.3.1.1). Catalysed by triosephosphate isomerase (TIM): tpi (MULP_02684).
(6) D-Glyceraldehyde 3-phosphate <=> 3-Phospho-D-glyceroyl phosphate. D-Glyceraldehyde 3-phosphate + Orthophosphate + NAD+ <=> 3-Phospho-D-glyceroyl phosphate + NADH + H+ (R01061, EC 1.2.1.12). Catalysed by glyceraldehyde 3-phosphate dehydrogenase (phosphorylating): gap (MULP_02682).
(7) 3-Phospho-D-glyceroyl phosphate <=> 3-Phospho-D-glycerate. ATP + 3-Phospho-D-glycerate <=> ADP + 3-Phospho-D-glyceroyl phosphate (R01512, EC 2.7.2.3). Catalysed by phosphoglycerate kinase: pgk (MULP_02683).
(8) 3-Phospho-D-glycerate <=> 2-Phospho-D-glycerate. 2-Phospho-D-glycerate <=> 3-Phospho-D-glycerate (R01518, EC 5.4.2.11). Catalysed by 2,3-bisphosphoglycerate-dependent phosphoglycerate mutase: gpm1 (MULP_00835).
(9) 2-Phospho-D-glycerate <=> Phosphoenolpyruvate. 2-Phospho-D-glycerate <=> Phosphoenolpyruvate + H2O (R00658, EC 4.2.1.11). Catalysed by enolase 1/2/3: eno (MULP_04678).
(10) Phosphoenolpyruvate => Pyruvate. ATP + Pyruvate <=> ADP + Phosphoenolpyruvate (R00200, EC 2.7.1.40). Catalysed by pyruvate kinase: pykA (MULP_03197).

[Citrate cycle (TCA cycle, Krebs cycle) (module M00009, complete in this genome)]
(1) Acetyl-CoA + Oxaloacetate <=> Citrate. Citrate + CoA <=> Acetyl-CoA + H2O + Oxaloacetate (R00351, EC 2.3.3.1, 2.3.3.5). Catalysed by citrate synthase: gltA1 (MULP_01552), gltA2 (MULP_04855), citA (MULP_04858).
(2) Citrate => Isocitrate. Citrate <=> cis-Aconitate + H2O (R01325, EC 4.2.1.3). Catalysed by aconitate hydratase: acn (MULP_03326). Then: Isocitrate <=> cis-Aconitate + H2O (R01900, EC 4.2.1.3). Catalysed by aconitate hydratase: acn. Alternatively: Citrate <=> Isocitrate (R01324, EC 4.2.1.3). Catalysed by aconitate hydratase: acn.
(3) Isocitrate => 2-Oxoglutarate. Isocitrate + NADP+ <=> Oxalosuccinate + NADPH + H+ (R01899, EC 1.1.1.42). Catalysed by isocitrate dehydrogenase: icd2 (MULP_00143), icd (MULP_01336). Then: Oxalosuccinate <=> 2-Oxoglutarate + CO2 (R00268, EC 1.1.1.42). Catalysed by isocitrate dehydrogenase: icd2, icd. Alternatively: Isocitrate + NADP+ <=> 2-Oxoglutarate + CO2 + NADPH + H+ (R00267, EC 1.1.1.42). Catalysed by isocitrate dehydrogenase: icd2, icd.
(4) 2-Oxoglutarate + Enzyme N6-(lipoyl)lysine => [Dihydrolipoyllysine-residue succinyltransferase] S-succinyldihydrolipoyllysine. 2-Oxoglutarate + Thiamin diphosphate <=> 3-Carboxy-1-hydroxypropyl-ThPP + CO2 (R00621, EC 1.2.4.2). Catalysed by multifunctional 2-oxoglutarate metabolism enzyme: kgd (MULP_04368). Then: 3-Carboxy-1-hydroxypropyl-ThPP + Enzyme N6-(lipoyl)lysine <=> [Dihydrolipoyllysine-residue succinyltransferase] S-succinyldihydrolipoyllysine + Thiamin diphosphate (R03316, EC 1.2.4.2). Catalysed by multifunctional 2-oxoglutarate metabolism enzyme: kgd. Alternatively: 2-Oxoglutarate + Enzyme N6-(lipoyl)lysine <=> [Dihydrolipoyllysine-residue succinyltransferase] S-succinyldihydrolipoyllysine + CO2 (R01700, EC 1.2.4.2). Catalysed by multifunctional 2-oxoglutarate metabolism enzyme: kgd.
(5) [Dihydrolipoyllysine-residue succinyltransferase] S-succinyldihydrolipoyllysine => Succinyl-CoA + Enzyme N6-(dihydrolipoyl)lysine. Succinyl-CoA + Enzyme N6-(dihydrolipoyl)lysine <=> CoA + [Dihydrolipoyllysine-residue succinyltransferase] S-succinyldihydrolipoyllysine (R02570, EC 2.3.1.61). Catalysed by multifunctional 2-oxoglutarate metabolism enzyme: kgd.
(6) Enzyme N6-(dihydrolipoyl)lysine => Enzyme N6-(lipoyl)lysine. Enzyme N6-(dihydrolipoyl)lysine + NAD+ <=> Enzyme N6-(lipoyl)lysine + NADH + H+ (R07618, EC 1.8.1.4). Catalysed by dihydrolipoyl dehydrogenase: lpd (MULP_00791).
- Alternative to steps 4-5: 2-Oxoglutarate <=> Succinyl-CoA. 2 Reduced ferredoxin + Succinyl-CoA + CO2 + 2 H+ <=> 2 Oxidized ferredoxin + 2-Oxoglutarate + CoA (R01197, EC 1.2.7.11, 1.2.7.3). Catalysed by 2-oxoglutarate/2-oxoacid ferredoxin oxidoreductase subunit alpha: porA (MULP_04040); 2-oxoglutarate/2-oxoacid ferredoxin oxidoreductase subunit beta: porB (MULP_04039).
(7) Succinyl-CoA <=> Succinate. ATP + Succinate + CoA <=> ADP + Orthophosphate + Succinyl-CoA (R00405, EC 6.2.1.5). Catalysed by succinyl-CoA synthetase alpha subunit: sucD (MULP_04764); succinyl-CoA synthetase beta subunit: sucC (MULP_04765).
(8) Succinate <=> Fumarate. Quinone + Succinate <=> Hydroquinone + Fumarate (R02164, EC 1.3.5.1). Catalysed by succinate dehydrogenase flavoprotein subunit: sdhA_1 (MULP_00514), sdhA (MULP_01356); succinate dehydrogenase iron-sulfur subunit: sdhB_1 (MULP_00513), sdhB (MULP_01355); succinate dehydrogenase cytochrome b subunit: sdhC (MULP_01358); succinate dehydrogenase membrane anchor subunit: sdhD (MULP_01357).
(9) Fumarate <=> (S)-Malate. (S)-Malate <=> Fumarate + H2O (R01082, EC 4.2.1.2). Catalysed by fumarate hydratase, class II: fum (MULP_04584).
(10) (S)-Malate => Oxaloacetate. (S)-Malate + NAD+ <=> Oxaloacetate + NADH + H+ (R00342, EC 1.1.1.37). Catalysed by malate dehydrogenase: mdh (MULP_04372). Alternatively: (S)-Malate + Quinone <=> Oxaloacetate + Hydroquinone (R00361, EC 1.1.5.4). Catalysed by malate dehydrogenase (quinone): mqo (MULP_02050).

[Methylcitrate cycle (module M00982, complete in this genome)]
(1) Oxaloacetate + Propanoyl-CoA <=> 2-Methylcitrate. 2-Methylcitrate + CoA <=> Propanoyl-CoA + Oxaloacetate + H2O (R00931, EC 2.3.3.5). Catalysed by 2-methylcitrate synthase: gltA1.
(2) 2-Methylcitrate => 2-Methyl-trans-aconitate. Reaction R11263. No gene is listed for this step.
(3) 2-Methyl-trans-aconitate => (Z)-But-2-ene-1,2,3-tricarboxylate. Reaction R11264. No gene is listed for this step.
- Alternative to steps 2-3: 2-Methylcitrate => (Z)-But-2-ene-1,2,3-tricarboxylate. 2-Methylcitrate <=> (Z)-But-2-ene-1,2,3-tricarboxylate + H2O (R04424, EC 4.2.1.79). Catalysed by 2-methylcitrate dehydratase: MULP_01550.
(4) (Z)-But-2-ene-1,2,3-tricarboxylate <=> (2S,3R)-3-Hydroxybutane-1,2,3-tricarboxylate. (2S,3R)-3-Hydroxybutane-1,2,3-tricarboxylate <=> (Z)-But-2-ene-1,2,3-tricarboxylate + H2O (R04425, EC 4.2.1.99). Catalysed by aconitate hydratase A / 2-methylisocitrate dehydratase: acn.
(5) (2S,3R)-3-Hydroxybutane-1,2,3-tricarboxylate <=> Succinate. (2S,3R)-3-Hydroxybutane-1,2,3-tricarboxylate <=> Pyruvate + Succinate (R00409, EC 4.1.3.30). Catalysed by isocitrate/methylisocitrate lyase: icl (MULP_00808), icl2 (MULP_02582); methylisocitrate lyase: MULP_01551.
(6) Succinate <=> Fumarate. Reaction R02164 (sdhA_1, sdhA, sdhB_1, sdhB, sdhC, sdhD), as in step 8 of module M00009.
(7) Fumarate <=> (S)-Malate. Reaction R01082 (fum), as in step 9 of module M00009.
(8) (S)-Malate => Oxaloacetate. Reaction R00342 (mdh), as in step 10 of module M00009. Alternatively: Reaction R00361 (mqo), as in step 10 of module M00009.

[Glyoxylate cycle (module M00012, complete in this genome)]
(1) Acetyl-CoA + Oxaloacetate <=> Citrate. Reaction R00351 (gltA1, gltA2, citA), as in step 1 of module M00009.
(2) Citrate => cis-Aconitate. Reaction R01325 (acn), as in step 2 of module M00009.
(3) cis-Aconitate => Isocitrate. Reaction R01900 (acn), as in step 2 of module M00009.
(4) Isocitrate => Glyoxylate. Isocitrate <=> Succinate + Glyoxylate (R00479, EC 4.1.3.1). Catalysed by isocitrate/methylisocitrate lyase: icl, icl2.
(5) Acetyl-CoA + Glyoxylate <=> (S)-Malate. (S)-Malate + CoA <=> Acetyl-CoA + H2O + Glyoxylate (R00472, EC 2.3.3.9). Catalysed by malate synthase: glcB (MULP_02463).
(6) (S)-Malate <=> Oxaloacetate. Reaction R00342 (mdh), as in step 10 of module M00009.

[Glycine cleavage system (module M00621, complete in this genome)]
(1) Glycine + Lipoylprotein <=> [Protein]-S8-aminomethyldihydrolipoyllysine + CO2 (R03425, EC 1.4.4.2). Catalysed by glycine cleavage system P protein (glycine dehydrogenase): gcvB_1 (MULP_00184), gcvB (MULP_02456).
(2) [Protein]-S8-aminomethyldihydrolipoyllysine + Tetrahydrofolate <=> Dihydrolipoylprotein + 5,10-Methylenetetrahydrofolate + Ammonia (R04125, EC 2.1.2.10). Catalysed by glycine cleavage system T protein (aminomethyltransferase): gcvT_1 (MULP_00183), gcvT (MULP_03488).
(3) Dihydrolipoylprotein => Lipoylprotein. Dihydrolipoylprotein + NAD+ <=> Lipoylprotein + NADH + H+ (R03815, EC 1.8.1.4). Catalysed by dihydrolipoyl dehydrogenase: lpd.
(4) From the substrate of step 2: Glycine + Tetrahydrofolate => Ammonia + 5,10-Methylenetetrahydrofolate. Glycine + Tetrahydrofolate + NAD+ <=> 5,10-Methylenetetrahydrofolate + Ammonia + CO2 + NADH + H+ (R01221, EC 1.4.1.27). Catalysed by glycine cleavage system P protein (glycine dehydrogenase): gcvB_1, gcvB; dihydrolipoyl dehydrogenase: lpd; glycine cleavage system T protein (aminomethyltransferase): gcvT_1, gcvT; glycine cleavage system H protein: gcvH_1 (MULP_00182), gcvH (MULP_02451).

[Serine biosynthesis, glycerate-3P => serine (module M00020, complete in this genome)]
(1) 3-Phospho-D-glycerate => 3-Phosphonooxypyruvate. 3-Phospho-D-glycerate + NAD+ <=> 3-Phosphonooxypyruvate + NADH + H+ (R01513, EC 1.1.1.95). Catalysed by D-3-phosphoglycerate dehydrogenase / 2-oxoglutarate reductase: serA2 (MULP_01197), serA (MULP_01867).
(2) 3-Phosphonooxypyruvate => O-Phospho-L-serine. O-Phospho-L-serine + 2-Oxoglutarate <=> 3-Phosphonooxypyruvate + L-Glutamate (R04173, EC 2.6.1.52). Catalysed by phosphoserine aminotransferase: serC (MULP_04863).
(3) O-Phospho-L-serine => L-Serine. O-Phospho-L-serine + H2O <=> L-Serine + Orthophosphate (R00582, EC 3.1.3.3). Catalysed by phosphoserine phosphatase: serB2 (MULP_01805).

[Propanoyl-CoA metabolism, propanoyl-CoA => succinyl-CoA (module M00741, complete in this genome)]
(1) Propanoyl-CoA => (S)-Methylmalonyl-CoA. ATP + Propanoyl-CoA + HCO3- <=> ADP + Orthophosphate + (S)-Methylmalonyl-CoA (R01859, EC 6.4.1.3). Catalysed by acetyl-CoA/propionyl-CoA/long-chain acyl-CoA carboxylase, biotin carboxylase, biotin carboxyl carrier protein: accA3 (MULP_01411); acetyl-CoA/propionyl-CoA carboxylase carboxyl transferase subunit: accD6 (MULP_03601); propionyl-CoA/long-chain acyl-CoA carboxylase carboxyl transferase subunit: accD5 (MULP_01416); acyl-CoA carboxylase epsilon subunit: MULP_01415.
(2) (S)-Methylmalonyl-CoA => (R)-Methylmalonyl-CoA. (R)-Methylmalonyl-CoA <=> (S)-Methylmalonyl-CoA (R02765, EC 5.1.99.1). Catalysed by methylmalonyl-CoA/ethylmalonyl-CoA epimerase: gloA_1 (MULP_04241).
(3) (R)-Methylmalonyl-CoA <=> Succinyl-CoA (R00833, EC 5.4.99.2). Catalysed by methylmalonyl-CoA mutase: mutB (MULP_03309), mutA (MULP_03310); methylmalonyl-CoA mutase, C-terminal domain: mcmA2b (MULP_05026).

[Pyruvate oxidation, pyruvate => acetyl-CoA (module M00307, complete in this genome)]
(1) Pyruvate + Thiamin diphosphate => 2-(alpha-Hydroxyethyl)thiamine diphosphate. Pyruvate + Thiamin diphosphate <=> 2-(alpha-Hydroxyethyl)thiamine diphosphate + CO2 (R00014, EC 1.2.4.1). Catalysed by pyruvate dehydrogenase E1 component subunit alpha: MULP_03739; pyruvate dehydrogenase E1 component subunit beta: MULP_03740; pyruvate dehydrogenase E1 component: aceE (MULP_03595), aceE_1 (MULP_04211).
(2) 2-(alpha-Hydroxyethyl)thiamine diphosphate + Enzyme N6-(lipoyl)lysine <=> [Dihydrolipoyllysine-residue acetyltransferase] S-acetyldihydrolipoyllysine + Thiamin diphosphate (R03270, EC 1.2.4.1). Catalysed by pyruvate dehydrogenase E1 component subunit alpha: MULP_03739; pyruvate dehydrogenase E1 component subunit beta: MULP_03740; pyruvate dehydrogenase E1 component: aceE, aceE_1.
(3) [Dihydrolipoyllysine-residue acetyltransferase] S-acetyldihydrolipoyllysine => Acetyl-CoA + Enzyme N6-(dihydrolipoyl)lysine. Acetyl-CoA + Enzyme N6-(dihydrolipoyl)lysine <=> CoA + [Dihydrolipoyllysine-residue acetyltransferase] S-acetyldihydrolipoyllysine (R02569, EC 2.3.1.12). Catalysed by pyruvate dehydrogenase E2 component (dihydrolipoyllysine-residue acetyltransferase): sucB (MULP_03493), MULP_03741.
- Alternative to steps 1-3: Pyruvate => Acetyl-CoA. Pyruvate + CoA + NAD+ <=> Acetyl-CoA + CO2 + NADH + H+ (R00209, EC 1.2.1.104). Catalysed by pyruvate dehydrogenase E1 component subunit alpha: MULP_03739; pyruvate dehydrogenase E1 component subunit beta: MULP_03740; pyruvate dehydrogenase E1 component: aceE, aceE_1; dihydrolipoyl dehydrogenase: lpd; pyruvate dehydrogenase E2 component (dihydrolipoyllysine-residue acetyltransferase): sucB, MULP_03741. Alternatively: 2 Reduced ferredoxin + Acetyl-CoA + CO2 + 2 H+ <=> 2 Oxidized ferredoxin + Pyruvate + CoA (R01196, EC 1.2.7.1, 1.2.7.11). Catalysed by 2-oxoglutarate/2-oxoacid ferredoxin oxidoreductase subunit alpha: porA; 2-oxoglutarate/2-oxoacid ferredoxin oxidoreductase subunit beta: porB; pyruvate-ferredoxin/flavodoxin oxidoreductase: MULP_03672. Alternatively: Pyruvate + CoA + Oxidized flavodoxin <=> Acetyl-CoA + CO2 + Reduced flavodoxin (R10866, EC 1.2.8.1). Catalysed by pyruvate-ferredoxin/flavodoxin oxidoreductase: MULP_03672.
(4) Enzyme N6-(dihydrolipoyl)lysine => Enzyme N6-(lipoyl)lysine. Reaction R07618 (lpd), as in step 6 of module M00009.

[Cysteine biosynthesis, serine => cysteine (module M00021, complete in this genome)]
(1) L-Serine => O-Acetyl-L-serine. L-Serine + Acetyl-CoA <=> O-Acetyl-L-serine + CoA (R00586, EC 2.3.1.30). Catalysed by serine O-acetyltransferase: cysE (MULP_03896), cysE_1 (MULP_04698).
(2) O-Acetyl-L-serine + Hydrogen sulfide => L-Cysteine. O-Acetyl-L-serine + Hydrogen sulfide <=> L-Cysteine + Acetate (R00897, EC 2.5.1.47). Catalysed by cysteine synthase: cysK1 (MULP_03895), cysK (MULP_05449).

[Reductive citrate cycle (Arnon-Buchanan cycle) (module M00173, partly present)]
(1) Acetyl-CoA <=> Pyruvate. Reaction R01196 (porA, porB, MULP_03672), as in the alternative to steps 1-3 of module M00307. Alternatively: Reaction R10866 (MULP_03672), as in the alternative to steps 1-3 of module M00307.
(2) Pyruvate => Phosphoenolpyruvate. ATP + Pyruvate + H2O <=> AMP + Phosphoenolpyruvate + Orthophosphate (R00199, EC 2.7.9.2). Catalysed by pyruvate, water dikinase: MULP_03674. Alternatively: ATP + Pyruvate + Orthophosphate <=> AMP + Phosphoenolpyruvate + Diphosphate (R00206, EC 2.7.9.1). Catalysed by pyruvate, orthophosphate dikinase: ppdK (MULP_04534).
(3) Phosphoenolpyruvate => Oxaloacetate. Orthophosphate + Oxaloacetate <=> H2O + Phosphoenolpyruvate + CO2 (R00345, EC 4.1.1.31). Catalysed by phosphoenolpyruvate carboxylase: ppc (MULP_02690).
- Alternative to steps 2-3: Pyruvate => Oxaloacetate. ATP + Pyruvate + HCO3- <=> ADP + Orthophosphate + Oxaloacetate (R00344, EC 6.4.1.1). Catalysed by pyruvate carboxylase: pca (MULP_01904).
(4) Oxaloacetate <=> (S)-Malate. Reaction R00342 (mdh), as in step 10 of module M00009.
(5) (S)-Malate <=> Fumarate. Reaction R01082 (fum), as in step 9 of module M00009.
(6) Fumarate <=> Succinate. Reaction R02164 (sdhA_1, sdhA, sdhB_1, sdhB, sdhC, sdhD), as in step 8 of module M00009.
(7) Succinate <=> Succinyl-CoA. Reaction R00405 (sucD, sucC), as in step 7 of module M00009.
(8) Succinyl-CoA <=> 2-Oxoglutarate. Reaction R01197 (porA, porB), as in the alternative to steps 4-5 of module M00009.
(9) 2-Oxoglutarate <=> Isocitrate. Reaction R00267 (icd2, icd), as in step 3 of module M00009.
(10) Isocitrate => cis-Aconitate. Reaction R01900 (acn), as in step 2 of module M00009.
(11) cis-Aconitate => Citrate. Reaction R01325 (acn), as in step 2 of module M00009.
(12) Citrate => (3S)-Citryl-CoA. Reaction R01322. No gene is listed for this step.
(13) (3S)-Citryl-CoA => Oxaloacetate + Acetyl-CoA. Reaction R00354. No gene is listed for this step.

[Reductive pentose phosphate cycle (Calvin cycle) (module M00165, partly present)]
(1) CO2 + D-Ribulose 1,5-bisphosphate => 3-Phospho-D-glycerate. Reaction R00024. No gene is listed for this step.
(2) 3-Phospho-D-glycerate <=> 3-Phospho-D-glyceroyl phosphate. Reaction R01512 (pgk), as in step 7 of module M00001.
(3) 3-Phospho-D-glyceroyl phosphate <=> D-Glyceraldehyde 3-phosphate. Reaction R01061 (gap), as in step 6 of module M00001.
(4) D-Glyceraldehyde 3-phosphate <=> Glycerone phosphate. Reaction R01015 (tpi), as in step 5 of module M00001.
(5) D-Glyceraldehyde 3-phosphate + Glycerone phosphate <=> D-Fructose 1,6-bisphosphate. Reaction R01068 (fba), as in step 4 of module M00001.
(6) D-Fructose 1,6-bisphosphate => D-Fructose 6-phosphate. D-Fructose 1,6-bisphosphate + H2O <=> D-Fructose 6-phosphate + Orthophosphate (R00762, EC 3.1.3.11). Catalysed by fructose-1,6-bisphosphatase II: glpX (MULP_04583).
(7) D-Fructose 6-phosphate + D-Glyceraldehyde 3-phosphate <=> D-Erythrose 4-phosphate + D-Xylulose 5-phosphate. Reaction R01067 (tkt), as in step 8 of module M00004.
(8) D-Erythrose 4-phosphate + Glycerone phosphate => Sedoheptulose 1,7-bisphosphate. Sedoheptulose 1,7-bisphosphate <=> Glycerone phosphate + D-Erythrose 4-phosphate (R01829, EC 4.1.2.13). Catalysed by fructose-bisphosphate aldolase, class II: fba.
(9) From the product of step 7: D-Erythrose 4-phosphate + D-Fructose 6-phosphate <=> Sedoheptulose 7-phosphate + D-Glyceraldehyde 3-phosphate. Reaction R08575 (tal), as in step 7 of module M00004.
(10) From the product of step 8: Sedoheptulose 1,7-bisphosphate => Sedoheptulose 7-phosphate. Reaction R01845. No gene is listed for this step.
(11) Sedoheptulose 7-phosphate + D-Glyceraldehyde 3-phosphate <=> D-Ribose 5-phosphate + D-Xylulose 5-phosphate. Reaction R01641 (tkt), as in step 6 of module M00004.
(12) D-Ribose 5-phosphate <=> D-Ribulose 5-phosphate. Reaction R01056 (rpiB), as in step 5 of module M00004.
(13) From the product of step 11: D-Xylulose 5-phosphate <=> D-Ribulose 5-phosphate. Reaction R01529 (rpe), as in step 4 of module M00004.
(14) D-Ribulose 5-phosphate => D-Ribulose 1,5-bisphosphate. Reaction R01523. No gene is listed for this step.

[Further reactions]
- Acetyl-CoA => Malonyl-CoA. ATP + Acetyl-CoA + HCO3- <=> ADP + Orthophosphate + Malonyl-CoA (R00742, EC 6.4.1.2). Catalysed by acetyl-CoA/propionyl-CoA/long-chain acyl-CoA carboxylase, biotin carboxylase, biotin carboxyl carrier protein: accA3; acetyl-CoA/propionyl-CoA carboxylase carboxyl transferase subunit: accD6.
- 3-Hydroxypropionyl-CoA => Propenoyl-CoA. 3-Hydroxypropionyl-CoA <=> Propenoyl-CoA + H2O (R03045, EC 4.2.1.17). Catalysed by 3-hydroxyacyl-CoA dehydrogenase / enoyl-CoA hydratase / 3-hydroxybutyryl-CoA epimerase: fadB (MULP_04892).
- 2-Methylfumaryl-CoA <=> 3-Methylfumaryl-CoA (R09283, EC 5.4.1.3). Catalysed by 2-methylfumaryl-CoA isomerase: MULP_04196.
- Crotonoyl-CoA <=> (S)-3-Hydroxybutanoyl-CoA. (S)-3-Hydroxybutanoyl-CoA <=> Crotonoyl-CoA + H2O (R03026, EC 4.2.1.150, 4.2.1.17). Catalysed by short-chain-enoyl-CoA hydratase: echA8_3 (MULP_05198); 3-hydroxyacyl-CoA dehydrogenase / enoyl-CoA hydratase / 3-hydroxybutyryl-CoA epimerase: fadB.
- (S)-3-Hydroxybutanoyl-CoA <=> Acetoacetyl-CoA. (S)-3-Hydroxybutanoyl-CoA + NAD+ <=> Acetoacetyl-CoA + NADH + H+ (R01975, EC 1.1.1.35). Catalysed by 3-hydroxyacyl-CoA dehydrogenase / enoyl-CoA hydratase / 3-hydroxybutyryl-CoA epimerase: fadB.
- Acetoacetyl-CoA <=> Acetyl-CoA. 2 Acetyl-CoA <=> CoA + Acetoacetyl-CoA (R00238, EC 2.3.1.16, 2.3.1.9). Catalysed by acetyl-CoA C-acetyltransferase: fadA2 (MULP_00505), MULP_02501, MULP_04197, fadA4 (MULP_04240), fadA3 (MULP_04608), MULP_04762, fadA (MULP_04893), ltp3 (MULP_05256), fadA5 (MULP_05285), fadA6_1 (MULP_05303).
- (2S)-Ethylmalonyl-CoA <=> (2R)-Ethylmalonyl-CoA (R09979, EC 5.1.99.1). Catalysed by methylmalonyl-CoA/ethylmalonyl-CoA epimerase: gloA_1.
- Hydrogen peroxide => Oxygen. 2 Hydrogen peroxide <=> Oxygen + 2 H2O (R00009, EC 1.11.1.6). Catalysed by catalase: katE (MULP_00992), MULP_02240, katE_2 (MULP_05494).
- Glycine => L-Serine. 5,10-Methylenetetrahydrofolate + Glycine + H2O <=> Tetrahydrofolate + L-Serine (R00945, EC 2.1.2.1). Catalysed by glycine hydroxymethyltransferase: glyA2 (MULP_00181), glyA1 (MULP_04590).
- (S)-Malate <=> Pyruvate. (S)-Malate + NAD+ <=> Pyruvate + CO2 + NADH + H+ (R00214, EC 1.1.1.38). Catalysed by malate dehydrogenase (oxaloacetate-decarboxylating): mez (MULP_03893), mez_1 (MULP_04371).
- Acetate <=> Acetyl phosphate. ATP + Acetate <=> ADP + Acetyl phosphate (R00315, EC 2.7.2.1). Catalysed by acetate kinase: ackA (MULP_00711).
- Acetate => Acetyl-CoA. ATP + Acetate + CoA <=> AMP + Diphosphate + Acetyl-CoA (R00235, EC 6.2.1.1). Catalysed by acetyl-CoA synthetase: acs_1 (MULP_03738), acs (MULP_05431).
- 10-Formyltetrahydrofolate => 5,10-Methenyltetrahydrofolate. 5,10-Methenyltetrahydrofolate + H2O <=> 10-Formyltetrahydrofolate + H+ (R01655, EC 3.5.4.9). Catalysed by methylenetetrahydrofolate dehydrogenase (NADP+) / methenyltetrahydrofolate cyclohydrolase: folD (MULP_01325).
- 5,10-Methenyltetrahydrofolate => 5,10-Methylenetetrahydrofolate. 5,10-Methylenetetrahydrofolate + NADP+ <=> 5,10-Methenyltetrahydrofolate + NADPH (R01220, EC 1.5.1.5). Catalysed by methylenetetrahydrofolate dehydrogenase (NADP+) / methenyltetrahydrofolate cyclohydrolase: folD.
- Propanoyl-CoA => Propenoyl-CoA. Propanoyl-CoA + Oxygen <=> Propenoyl-CoA + Hydrogen peroxide (R12356, EC 1.3.3.6). Catalysed by acyl-CoA oxidase: MULP_03874.
- 3-Oxopropanoate => Acetyl-CoA. 3-Oxopropanoate + CoA + NAD+ <=> Acetyl-CoA + CO2 + NADH + H+ (R00705, EC 1.2.1.18, 1.2.1.27). Catalysed by malonate-semialdehyde dehydrogenase (acetylating) / methylmalonate-semialdehyde dehydrogenase: mmsA (MULP_01211).
- 3-Oxopropanoate => Acetyl-CoA. 3-Oxopropanoate + CoA + NADP+ <=> Acetyl-CoA + CO2 + NADPH + H+ (R00706, EC 1.2.1.18). Catalysed by malonate-semialdehyde dehydrogenase (acetylating) / methylmalonate-semialdehyde dehydrogenase: mmsA.
- D-Ribose 5-phosphate <=> 5-Phospho-alpha-D-ribose 1-diphosphate. ATP + D-Ribose 5-phosphate <=> AMP + 5-Phospho-alpha-D-ribose 1-diphosphate (R01049, EC 2.7.6.1). Catalysed by ribose-phosphate pyrophosphokinase: prsA (MULP_04684).
- Butanoyl-CoA => Crotonoyl-CoA. Butanoyl-CoA + FAD <=> FADH2 + Crotonoyl-CoA (R01175, EC 1.3.3.6). Catalysed by acyl-CoA oxidase: MULP_03874.
- (S)-3-Hydroxybutanoyl-CoA <=> Acetoacetyl-CoA. (S)-3-Hydroxybutanoyl-CoA + NADP+ <=> Acetoacetyl-CoA + NADPH + H+ (R01976, EC 1.1.1.157). Catalysed by 3-hydroxybutyryl-CoA dehydrogenase: fadB2 (MULP_00809), fadB3 (MULP_01490).
- 2-Oxoglutarate => Succinyl-CoA. 2-Oxoglutarate + CoA + NAD+ <=> Succinyl-CoA + CO2 + NADH + H+ (R08549, EC 1.2.1.105). Catalysed by dihydrolipoyl dehydrogenase: lpd; multifunctional 2-oxoglutarate metabolism enzyme: kgd.
- alpha-D-Glucose 6-phosphate <=> beta-D-Fructose 6-phosphate (R02740, EC 5.3.1.9). Catalysed by glucose-6-phosphate isomerase: pgi.
- L-Serine => Ammonia + Pyruvate. L-Serine <=> Pyruvate + Ammonia (R00220, EC 4.3.1.17, 4.3.1.19). Catalysed by L-serine dehydratase: sdaA (MULP_00180); threonine dehydratase: ilvA (MULP_03248).
- Formate => CO2. Formate + NAD+ <=> H+ + CO2 + NADH (R00519, EC 1.17.1.9). Catalysed by formate dehydrogenase iron-sulfur subunit: hybA (MULP_05473).
- D-Gluconic acid => 6-Phospho-D-gluconate. ATP + D-Gluconic acid <=> ADP + 6-Phospho-D-gluconate (R01737, EC 2.7.1.12). Catalysed by gluconokinase: MULP_02803.
- Formaldehyde => Formate. S-(Hydroxymethyl)glutathione + NAD+ <=> S-Formylglutathione + NADH + H+ (R06983, EC 1.1.1.284). Catalysed by S-(hydroxymethyl)glutathione dehydrogenase / alcohol dehydrogenase: adhB (MULP_05179).

[Modules complete in this genome]
- Serine biosynthesis, glycerate-3P => serine (M00020)
- Cysteine biosynthesis, serine => cysteine (M00021)
- Citrate cycle, first carbon oxidation, oxaloacetate => 2-oxoglutarate (M00010)
- Citrate cycle, second carbon oxidation, 2-oxoglutarate => oxaloacetate (M00011)
- Glyoxylate cycle (M00012)
- Glycolysis, core module involving three-carbon compounds (M00002)
- Pentose phosphate pathway (Pentose phosphate cycle) (M00004)
- PRPP biosynthesis, ribose-5P => PRPP (M00005)
- Pentose phosphate pathway, oxidative phase, glucose-6P => ribulose-5P (M00006)
- Glycolysis (Embden-Meyerhof pathway), glucose => pyruvate (M00001)
- Pentose phosphate pathway, non-oxidative phase, fructose-6P => ribose-5P (M00007)
- Citrate cycle (TCA cycle, Krebs cycle) (M00009)
- Propanoyl-CoA metabolism, propanoyl-CoA => succinyl-CoA (M00741)
- Glycine cleavage system (M00621)
- CAM (Crassulacean acid metabolism), dark (M00168)
- Pyruvate oxidation, pyruvate => acetyl-CoA (M00307)
- Methylcitrate cycle (M00982)
